One subsystem of AGORA2 Anaerotruncus nov ERR2221396, a genome-scale metabolic model of Anaerotruncus nov ERR2221396, version 2.01: 6 reactions and 13 genes.

1. N-acetylglutamate synthase, EC 2.3.1.1
   Acetyl-CoA + L-glutamate → N-acetyl-L-glutamate(2-) + CoA + H+  (cytosol)
   Genes: ERR2221396.contigs.RAST.CDS.578

2. Acetylornithine deacetylase, reversible, EC 3.5.1.14, 3.5.1.16
   N(2)-acetyl-L-ornithine + H2O ⇌ Acetate + Ornithine  (cytosol)
   Genes: ERR2221396.contigs.RAST.CDS.2683 or ERR2221396.contigs.RAST.CDS.2806 or ERR2221396.contigs.RAST.CDS.915 or ERR2221396.contigs.RAST.CDS.2057 or ERR2221396.contigs.RAST.CDS.2775 or ERR2221396.contigs.RAST.CDS.1164 or ERR2221396.contigs.RAST.CDS.2908

3. ornithine carbamoyltransferase, EC 2.1.3.3
   Carbamoyl phosphate + Ornithine ⇌ L-citrulline + H+ + phosphate  (cytosol)
   Genes: ERR2221396.contigs.RAST.CDS.581 or ERR2221396.contigs.RAST.CDS.1165 or ERR2221396.contigs.RAST.CDS.2734

4. N-acetyl-g-glutamyl-phosphate reductase, EC 1.2.1.38
   2-acetamido-5-oxopentanoate + NADP+ + phosphate ⇌ N-acetyl-L-gamma-glutamyl phosphate(3-) + H+ + NADPH  (cytosol)
   Genes: ERR2221396.contigs.RAST.CDS.577

5. L-Glutamate 5-Semialdehyde Dehydratase (Spontaneous)
   L-Glutamate 5-semialdehyde → 1-Pyrroline-5-carboxylate + H2O + H+  (cytosol)

6. Spermidine Synthase, EC 2.5.1.16
   S-Adenosylmethioninamine + Putrescine → 5-Methylthioadenosine + H+ + Spermidine  (cytosol)
   Genes: ERR2221396.contigs.RAST.CDS.1660

Subsystem: Urea cycle